Aminobenzoate degradation in Escherichia coli MS 124 1
Subsystem of AGORA2 Escherichia coli MS 124 1, a genome-scale metabolic model of Escherichia coli MS 124 1, version 2.01. It holds 6 reactions and 7 genes.

1. 4 hydroxybenzoate carboxy lyase phenol forming (4HBZCL)
   4-hydroxybenzoate + H+ <=> CO2 + Phenol  (cytosol)
   Genes: HMPREF9347_RS20380
   MetaNetX MNXR7063

2. 4-Nitrophenyl phosphate phosphohydrolase (4NTPPH2), EC 3.1.3.1, 3.1.3.2, 3.1.3.41
   4-nitrophenyl phosphate(2-) + H2O => H+ + phosphate + 4-Hydroxynitrobenzene, p-Nitrophenol  (cytosol)
   Genes: (HMPREF9347_RS24865 or WP_001356231.1) or WP_000114234.1
   MetaNetX MNXR6332

3. ATP:anthranilate N-adenylyltransferase (AAT)
   anthranilate + ATP <=> N-Adenylylanthranilate + Diphosphate  (cytosol)
   Genes: HMPREF9347_RS08695

4. 4-aminobenzoate,NADPH:oxygen oxidoreductase (1-hydroxylating, decarboxylating) (ABZOOR)
   4-Aminobenzoate + 2 H+ + NADPH + O2 => 4-Aminophenol + CO2 + H2O + NADP+  (cytosol)
   Genes: HMPREF9347_RS16625

5. 4-aminobenzoate,NADH:oxygen oxidoreductase (1-hydroxylating, decarboxylating) (ABZOR)
   4-Aminobenzoate + 2 H+ + NADH + O2 => 4-Aminophenol + CO2 + H2O + NAD+  (cytosol)
   Genes: HMPREF9347_RS16625

6. Acylamide aminohydrolase (BZAMAH), EC 3.5.1.4
   Benzamide + H2O => benzoate + Ammonium  (cytosol)
   Genes: HMPREF9347_RS22715
   MetaNetX MNXR93869

Genes: HMPREF9347_RS20380, HMPREF9347_RS24865, WP_001356231.1, WP_000114234.1, HMPREF9347_RS08695, HMPREF9347_RS16625, HMPREF9347_RS22715